One subsystem of AGORA2 Escherichia coli KTE158, a genome-scale metabolic model of Escherichia coli KTE158, version 2.01: 18 reactions and 10 genes.

reaction | equation | compartment | EC | gene rule | PMID
Hydrolysis of L-alanyl-L-aspartate | L-alanyl-L-aspartate + H2O <-> L-alanine + L-aspartate | cytosol | 3.4.11.23 | (WP_001018194.1 or A31C_RS19090) or A31C_RS20725 or A31C_RS07425 or A31C_RS14740 or A31C_RS18425 or A31C_RS15275 or (A31C_RS06795 or WP_000133560.1) or (A31C_RS15275 or A31C_RS20300) | -
Hydrolysis of L-alanyl-L-glutamine | L-alanyl-L-glutamine + H2O <-> L-alanine + L-glutamine | cytosol | 3.4.11.23 | (WP_001018194.1 or A31C_RS19090) or A31C_RS20725 or A31C_RS07425 or A31C_RS14740 or A31C_RS18425 or A31C_RS15275 or (A31C_RS06795 or WP_000133560.1) or (A31C_RS15275 or A31C_RS20300) | -
Hydrolysis of L-alanyl-L-glutamate | L-alanyl-L-glutamate + H2O <-> L-alanine + L-glutamate | cytosol | 3.4.11.23 | (WP_001018194.1 or A31C_RS19090) or A31C_RS20725 or A31C_RS07425 or A31C_RS14740 or A31C_RS18425 or A31C_RS15275 or (A31C_RS06795 or WP_000133560.1) or (A31C_RS20300 or A31C_RS15275) | -
Hydrolysis of L-alanylglycine | L-alanylglycine + H2O <-> L-alanine + Glycine | cytosol | 3.4.11.23 | (WP_001018194.1 or A31C_RS19090) or A31C_RS20725 or A31C_RS07425 or A31C_RS14740 or A31C_RS18425 or A31C_RS15275 or (A31C_RS06795 or WP_000133560.1) or (A31C_RS20300 or A31C_RS15275) | -
Hydrolysis of L-alanyl-L-histidine | L-alanyl-L-histidine + H2O <-> L-alanine + L-histidine | cytosol | 3.4.11.23 | (WP_001018194.1 or A31C_RS19090) or A31C_RS20725 or A31C_RS07425 or A31C_RS14740 or A31C_RS18425 or A31C_RS15275 or (WP_000133560.1 or A31C_RS06795) or (A31C_RS20300 or A31C_RS15275) | -
Hydrolysis of L-alanyl-L-leucine | L-alanyl-L-leucine + H2O <-> L-alanine + L-leucine | cytosol | 3.4.11.23 | (A31C_RS19090 or WP_001018194.1) or A31C_RS20725 or A31C_RS07425 or A31C_RS14740 or A31C_RS18425 or A31C_RS15275 or (WP_000133560.1 or A31C_RS06795) or (A31C_RS15275 or A31C_RS20300) | -
Hydrolysis of L-alanyl-L-threonine | L-alanyl-L-threonine + H2O <-> L-alanine + L-threonine | cytosol | 3.4.11.23 | (WP_001018194.1 or A31C_RS19090) or A31C_RS20725 or A31C_RS07425 or A31C_RS14740 or A31C_RS18425 or A31C_RS15275 or (WP_000133560.1 or A31C_RS06795) or (A31C_RS20300 or A31C_RS15275) | -
Hydrolysis of L-methionyl-L-alanine | H2O + L-methionyl-L-alanine <-> L-alanine + L-methionine | cytosol | 3.4.11.23 | (A31C_RS19090 or WP_001018194.1) or A31C_RS20725 or A31C_RS07425 or A31C_RS14740 or A31C_RS18425 or A31C_RS15275 or (WP_000133560.1 or A31C_RS06795) or (A31C_RS15275 or A31C_RS20300) | -
Hydrolysis of Glycyl-L-methionine | Glycyl-L-methionine + H2O <-> Glycine + L-methionine | cytosol | 3.4.11.23 | (WP_001018194.1 or A31C_RS19090) or A31C_RS20725 or A31C_RS07425 or A31C_RS14740 or A31C_RS18425 or A31C_RS15275 or (WP_000133560.1 or A31C_RS06795) or (A31C_RS15275 or A31C_RS20300) | -
Hydrolysis of Glycyl-L-asparagine | Glycyl-L-asparagine + H2O <-> L-asparagine + Glycine | cytosol | 3.4.11.23 | (A31C_RS19090 or WP_001018194.1) or A31C_RS20725 or A31C_RS07425 or A31C_RS14740 or A31C_RS18425 or A31C_RS15275 or (WP_000133560.1 or A31C_RS06795) or (A31C_RS20300 or A31C_RS15275) | -
Hydrolysis of Glycyl-L-aspartate | Glycyl-L-aspartate + H2O <-> L-aspartate + Glycine | cytosol | 3.4.11.23 | (A31C_RS19090 or WP_001018194.1) or A31C_RS20725 or A31C_RS07425 or A31C_RS14740 or A31C_RS18425 or A31C_RS15275 or (A31C_RS06795 or WP_000133560.1) or (A31C_RS15275 or A31C_RS20300) | -
Hydrolysis of Glycyl-L-glutamine | Glycyl-L-glutamine + H2O <-> L-glutamine + Glycine | cytosol | 3.4.11.23 | (A31C_RS19090 or WP_001018194.1) or A31C_RS20725 or A31C_RS07425 or A31C_RS14740 or A31C_RS18425 or A31C_RS15275 or (A31C_RS06795 or WP_000133560.1) or (A31C_RS15275 or A31C_RS20300) | -
Hydrolysis of Glycyl-L-glutamate | Glycyl-L-glutamate + H2O <-> L-glutamate + Glycine | cytosol | 3.4.11.23 | (A31C_RS19090 or WP_001018194.1) or A31C_RS20725 or A31C_RS07425 or A31C_RS14740 or A31C_RS18425 or A31C_RS15275 or (A31C_RS06795 or WP_000133560.1) or (A31C_RS20300 or A31C_RS15275) | -
Hydrolysis of Glycylleucine | Glycylleucine + H2O <-> Glycine + L-leucine | cytosol | 3.4.11.2 | (A31C_RS19090 or WP_001018194.1) or A31C_RS20725 or A31C_RS07425 or A31C_RS14740 or A31C_RS18425 or A31C_RS15275 or (WP_000133560.1 or A31C_RS06795) or (A31C_RS20300 or A31C_RS15275) | -
Hydrolysis of Glycylphenylalanine | Glycylphenylalanine + H2O <-> Glycine + L-phenylalanine | cytosol | 3.4.11.2 | (A31C_RS19090 or WP_001018194.1) or A31C_RS20725 or A31C_RS07425 or A31C_RS14740 or A31C_RS18425 or A31C_RS15275 or (A31C_RS06795 or WP_000133560.1) or (A31C_RS20300 or A31C_RS15275) | -
Hydrolysis of Prolylglycine | Glycylproline + H2O <-> Glycine + L-proline | cytosol | 3.4.13.18 | (A31C_RS19090 or WP_001018194.1) or A31C_RS20725 or A31C_RS07425 or A31C_RS14740 or A31C_RS18425 or A31C_RS15275 or (A31C_RS06795 or WP_000133560.1) or (A31C_RS15275 or A31C_RS20300) | -
Hydrolysis of Glycyl-L-tyrosine | Glycyl-L-tyrosine + H2O <-> Glycine + L-tyrosine | cytosol | 3.4.11.23 | (A31C_RS19090 or WP_001018194.1) or A31C_RS20725 or A31C_RS07425 or A31C_RS14740 or A31C_RS18425 or A31C_RS15275 or (WP_000133560.1 or A31C_RS06795) or (A31C_RS20300 or A31C_RS15275) | -
Gly-Cys aminopeptidase | Gly-Cys + H2O -> L-cysteine + Glycine | cytosol | - | (A31C_RS19090 or WP_001018194.1) or A31C_RS20725 or A31C_RS07425 or A31C_RS14740 or A31C_RS18425 or A31C_RS15275 or (WP_000133560.1 or A31C_RS06795) or (A31C_RS15275 or A31C_RS20300) | -

Genes: WP_001018194.1, A31C_RS19090, A31C_RS20725, A31C_RS07425, A31C_RS14740, A31C_RS18425, A31C_RS15275, A31C_RS06795, WP_000133560.1, A31C_RS20300

Subsystem: Peptide metabolism